A KEGG organism pathway
Organism: Blochmannia endosymbiont of Camponotus (Colobopsis) obliquus 757 (Prokaryotes > Bacteria > Enterobacteria > Blochmanniella)
Projected from a reference pathway through KEGG orthologs, so not all of it need apply to this organism.

[Reaction sequence 1]
1) Phosphoenolpyruvate + D-Erythrose 4-phosphate => 2-Dehydro-3-deoxy-D-arabino-heptonate 7-phosphate. Phosphoenolpyruvate + D-Erythrose 4-phosphate + H2O <=> 2-Dehydro-3-deoxy-D-arabino-heptonate 7-phosphate + Orthophosphate (R01826, EC 2.5.1.54). Catalysed by 3-deoxy-7-phosphoheptulonate synthase: aroF (BOBLI757_178).
2) 2-Dehydro-3-deoxy-D-arabino-heptonate 7-phosphate => 3-Dehydroquinate. 2-Dehydro-3-deoxy-D-arabino-heptonate 7-phosphate <=> 3-Dehydroquinate + Orthophosphate (R03083, EC 4.2.3.4). Catalysed by 3-dehydroquinate synthase: aroB (BOBLI757_578).
3) 3-Dehydroquinate <=> 3-Dehydroshikimate. 3-Dehydroquinate <=> 3-Dehydroshikimate + H2O (R03084, EC 4.2.1.10). Catalysed by 3-dehydroquinate dehydratase II: aroQ (BOBLI757_295).
4) 3-Dehydroshikimate <=> Shikimate. Shikimate + NADP+ <=> 3-Dehydroshikimate + NADPH + H+ (R02413, EC 1.1.1.25). Catalysed by shikimate dehydrogenase: aroE (BOBLI757_222).
5) Shikimate => Shikimate 3-phosphate. ATP + Shikimate <=> ADP + Shikimate 3-phosphate (R02412, EC 2.7.1.71). Catalysed by shikimate kinase: aroK (BOBLI757_579).
6) Shikimate 3-phosphate <=> 5-O-(1-Carboxyvinyl)-3-phosphoshikimate. Phosphoenolpyruvate + Shikimate 3-phosphate <=> Orthophosphate + 5-O-(1-Carboxyvinyl)-3-phosphoshikimate (R03460, EC 2.5.1.19). Catalysed by 3-phosphoshikimate 1-carboxyvinyltransferase: aroA (BOBLI757_385).
7) 5-O-(1-Carboxyvinyl)-3-phosphoshikimate => Chorismate. 5-O-(1-Carboxyvinyl)-3-phosphoshikimate <=> Chorismate + Orthophosphate (R01714, EC 4.2.3.5). Catalysed by chorismate synthase: aroC (BOBLI757_505).

[Reaction sequence 2]
1) Chorismate => Anthranilate. Chorismate + Ammonia <=> Anthranilate + Pyruvate + H2O (R00985, EC 4.1.3.27). Catalysed by anthranilate synthase component I: trpE (BOBLI757_429); anthranilate synthase component II: trpG (BOBLI757_430). Alternatively: Chorismate + L-Glutamine <=> Anthranilate + Pyruvate + L-Glutamate (R00986, EC 4.1.3.27). Catalysed by anthranilate synthase component I: trpE; anthranilate synthase component II: trpG.
2) Anthranilate <=> N-(5-Phospho-D-ribosyl)anthranilate. N-(5-Phospho-D-ribosyl)anthranilate + Diphosphate <=> Anthranilate + 5-Phospho-alpha-D-ribose 1-diphosphate (R01073, EC 2.4.2.18). Catalysed by anthranilate phosphoribosyltransferase: trpD (BOBLI757_431).
3) N-(5-Phospho-D-ribosyl)anthranilate <=> 1-(2-Carboxyphenylamino)-1-deoxy-D-ribulose 5-phosphate (R03509, EC 5.3.1.24). Catalysed by indole-3-glycerol phosphate synthase / phosphoribosylanthranilate isomerase: trpC (BOBLI757_432).
4) 1-(2-Carboxyphenylamino)-1-deoxy-D-ribulose 5-phosphate <=> Indoleglycerol phosphate. 1-(2-Carboxyphenylamino)-1-deoxy-D-ribulose 5-phosphate <=> Indoleglycerol phosphate + CO2 + H2O (R03508, EC 4.1.1.48). Catalysed by indole-3-glycerol phosphate synthase / phosphoribosylanthranilate isomerase: trpC.
5) Indoleglycerol phosphate <=> L-Tryptophan. L-Serine + Indoleglycerol phosphate <=> L-Tryptophan + D-Glyceraldehyde 3-phosphate + H2O (R02722, EC 4.2.1.20). Catalysed by tryptophan synthase alpha chain: trpA (BOBLI757_434); tryptophan synthase beta chain: trpB (BOBLI757_433).

[Reaction sequence 3]
1) Chorismate <=> Prephenate (R01715, EC 5.4.99.5). Catalysed by chorismate mutase / prephenate dehydratase: pheA (BOBLI757_180); chorismate mutase / prephenate dehydrogenase: tyrA (BOBLI757_179).
2) Prephenate => Phenylpyruvate. Prephenate <=> Phenylpyruvate + H2O + CO2 (R01373, EC 4.2.1.51). Catalysed by chorismate mutase / prephenate dehydratase: pheA.
3) Phenylpyruvate <=> L-Phenylalanine. L-Phenylalanine + 2-Oxoglutarate <=> Phenylpyruvate + L-Glutamate (R00694, EC 2.6.1.1, 2.6.1.9). Catalysed by aspartate aminotransferase: aspC (BOBLI757_424); histidinol-phosphate aminotransferase: hisC (BOBLI757_469).

[Reaction sequence 4]
1) Chorismate <=> Prephenate. Reaction R01715 (pheA, tyrA), as in step 1 of reaction sequence 3.
2) Prephenate <=> 3-(4-Hydroxyphenyl)pyruvate. Prephenate + NAD+ <=> 3-(4-Hydroxyphenyl)pyruvate + CO2 + NADH + H+ (R01728, EC 1.3.1.12). Catalysed by chorismate mutase / prephenate dehydrogenase: tyrA.
3) 3-(4-Hydroxyphenyl)pyruvate <=> L-Tyrosine. L-Tyrosine + 2-Oxoglutarate <=> 3-(4-Hydroxyphenyl)pyruvate + L-Glutamate (R00734, EC 2.6.1.1, 2.6.1.9). Catalysed by aspartate aminotransferase: aspC; histidinol-phosphate aminotransferase: hisC.

[Further reactions]
- L-Arogenate => L-Phenylalanine. L-Arogenate <=> L-Phenylalanine + H2O + CO2 (R00691, EC 4.2.1.51). Catalysed by chorismate mutase / prephenate dehydratase: pheA.
- Indoleglycerol phosphate <=> Indole. Indoleglycerol phosphate <=> Indole + D-Glyceraldehyde 3-phosphate (R02340, EC 4.2.1.20). Catalysed by tryptophan synthase alpha chain: trpA; tryptophan synthase beta chain: trpB.
- Indole => L-Tryptophan. L-Serine + Indole <=> L-Tryptophan + H2O (R00674, EC 4.2.1.20). Catalysed by tryptophan synthase alpha chain: trpA; tryptophan synthase beta chain: trpB.

The pathway described above: Phenylalanine, tyrosine and tryptophan biosynthesis - Blochmannia endosymbiont of Camponotus (Colobopsis) obliquus 757
KEGG pathway ben00400
Class: Metabolism > Amino acid metabolism

[Modules complete in this genome]
- Shikimate pathway, phosphoenolpyruvate + erythrose-4P => chorismate (M00022)
- Tryptophan biosynthesis, chorismate => tryptophan (M00023)
